# De Novo Triacylglycerol Biosynthesis TG(a-25:0/i-19:0/i-24:0) (SMP0103621, PW104661)

Organism: Mus musculus
Category: Metabolic

## Description
A triglyceride (TG, triacylglycerol, TAG, or triacylglyceride) is an ester derived from glycerol and three fatty acids. Triglycerides are the main constituents of body fat in humans and other animals, as well as vegetable fat. They are also present in the blood to enable the bidirectional transference of adipose fat and blood glucose from the liver, and are a major component of human skin oils (Wikipedia). De novo biosynthesis of triglycerides is also known as the phosphatidic acid pathway, and it is mainly associated with the liver and adipose tissue. All membrane-localized enzymes are coloured dark green in the image. First, dihydroxyacetone phosphate (or glycerone phosphate) from glycolysis is used by the cytosolic enzyme glycerol-3-phosphate dehydrogenase [NAD(+)] to synthesize sn-glycerol 3-phosphate. Second, the mitochondrial outer membrane enzyme glycerol-3-phosphate acyltransferase esterifies an acyl-group to the sn-1 position of sn-glycerol 3-phosphate to form 1-acyl-sn-glycerol 3-phosphate (lysophosphatidic acid or LPA). The next three steps are localized to the endoplasmic reticulum membrane. The enzyme 1-acyl-sn-glycerol-3-phosphate acyltransferase converts LPA into phosphatidic acid (1,2-diacyl-sn-glycerol 3-phosphate) by esterifying an acyl-group to the sn-2 position of the glycerol backbone. Next, magnesium-dependent phosphatidate phosphatase catalyzes the conversion of phosphatidic acid into diacylglycerol. Last, the enzyme diacylglycerol O-acyltransferase synthesizes triacylglycerol from diacylglycerol and a fatty acyl-CoA.

## Reactions
1. NADH + Dihydroxyacetone phosphate + Hydrogen Ion => NAD + Glycerol 3-phosphate; catalyst: Glycerol-3-phosphate dehydrogenase [NAD(+)], cytoplasmic (Gpd1)
2. Anteisopentacosanoyl-CoA + Glycerol 3-phosphate => Coenzyme A + LPA(a-25:0/0:0); catalyst: Glycerol-3-phosphate acyltransferase 1, mitochondrial (Gpam)
3. Transport: LPA(a-25:0/0:0) [Mitochondrial Outer Membrane] => LPA(a-25:0/0:0) [Endoplasmic Reticulum Membrane]
4. LPA(a-25:0/0:0) + Isononadecanoyl-CoA => Coenzyme A + PA(a-25:0/i-19:0); catalyst: 1-acyl-sn-glycerol-3-phosphate acyltransferase beta (Agpat2)
5. Water + PA(a-25:0/i-19:0) => DG(a-25:0/i-19:0/0:0) + Phosphate; catalyst: Phosphatidate phosphatase LPIN1 (Lpin1)
6. Isotetracosanoyl-CoA + DG(a-25:0/i-19:0/0:0) => Coenzyme A + TG(a-25:0/i-19:0/i-24:0); catalyst: Diacylglycerol O-acyltransferase 1 (Dgat1)

## Linked pathways
Glycolysis via Dihydroxyacetone phosphate

## Proteins
Diacylglycerol O-acyltransferase 1 (Dgat1, Q9Z2A7); Glycerol-3-phosphate acyltransferase 1, mitochondrial (Gpam, Q61586); Phosphatidate phosphatase LPIN1 (Lpin1, Q91ZP3); 1-acyl-sn-glycerol-3-phosphate acyltransferase beta (Agpat2, Q8K3K7); Glycerol-3-phosphate dehydrogenase [NAD(+)], cytoplasmic (Gpd1, P13707)

## Metabolites
Anteisopentacosanoyl-CoA; Coenzyme A; DG(a-25:0/i-19:0/0:0); Dihydroxyacetone phosphate; Glycerol 3-phosphate; Hydrogen Ion; Isononadecanoyl-CoA; Isotetracosanoyl-CoA; LPA(a-25:0/0:0); NAD; NADH; PA(a-25:0/i-19:0); Phosphate; TG(a-25:0/i-19:0/i-24:0); Water